1283.78 (emmamglass/ProbioticsAndWomensHealth): Ascorbate and aldarate metabolism
Organism: Staphylococcus haemolyticus
3 reactions and 8 genes.
The model file names no subsystems; reactions are grouped by the subsystem or pathway that their identifiers have in BiGG, VMH, KEGG or MetaCyc, so a group may be only a fragment of its pathway.
Identifiers like sld:T261_0279 are KEGG genes, often of other species, which seem to stand in for this genome's matching genes.

1. D-Glucuronolactone:NAD+ oxidoreductase, EC 1.2.1.3
   Glucurone + 2 H2O + NAD <-> D-Glucarate + NADH + 3 H+  (cytosol)
   Genes: sld:T261_0279 or sha:SH1033 or sha:SH0913 or sha:SH0547

2. rxn07486, EC 2.7.1.69
   L-Ascorbate + Protein N-pros-phosphohistidine <-> L-Ascorbate 6-phosphate + Protein histidine  (cytosol)
   Genes: anm:GFC28_739 or bcir:C2I06_15950 or spsy:AZE41_09665

3. L-Gulono-1,4-lactone lactonohydrolase, EC 3.1.1.17, 3.1.1.25
   L-Gulonolactone + H2O <-> Gulonate + H+  (cytosol)
   Genes: lyg:C1N55_02070

Genes: sld:T261_0279, sha:SH1033, sha:SH0913, sha:SH0547, anm:GFC28_739, bcir:C2I06_15950, spsy:AZE41_09665, lyg:C1N55_02070